One subsystem of 3B05 (sirno/niche_expansion_data), a genome-scale metabolic model of an organism or community that the file does not name: 12 reactions and 17 genes.
The model file names no subsystems; reactions are grouped by the subsystem or pathway that their identifiers have in BiGG, VMH, KEGG or MetaCyc, so a group may be only a fragment of its pathway.

reaction | equation | compartment | EC | gene rule | PMID
Oxoglutarate dehydrogenase (dihydrolipoamide S-succinyltransferase) | Coenzyme A + S Succinyldihydrolipoamide => Succinyl-CoA + Dihydrolipoamide | cytosol | 2.3.1.61 | SEED_fig_75687_3_peg_911 | -
Succinyl-CoA synthetase (ADP-forming) | ATP + Coenzyme A + Succinate <=> ADP + Phosphate + Succinyl-CoA | cytosol | 6.2.1.5 | SEED_fig_75687_3_peg_908 and SEED_fig_75687_3_peg_909 | -
Fumarase | Fumarate + H2O <=> L-Malate | cytosol | 4.2.1.2 | SEED_fig_75687_3_peg_1189 or SEED_fig_75687_3_peg_2072 | -
Malate dehydrogenase (ubiquinone 8 as acceptor) | L-Malate + Ubiquinone-8 => Oxaloacetate + Ubiquinol-8 | cytosol | - | SEED_fig_75687_3_peg_1950 | -
Citrate synthase | Acetyl-CoA + H2O + Oxaloacetate => Citrate + Coenzyme A + H+ | cytosol | 2.3.3.3 | SEED_fig_75687_3_peg_917 | -
Aconitase | Citrate <=> Isocitrate | cytosol | 4.2.1.3 | SEED_fig_75687_3_peg_1202 or SEED_fig_75687_3_peg_1687 | -
Aconitase (half-reaction B, Isocitrate hydro-lyase) | Cis-Aconitate + H2O <=> Isocitrate | cytosol | 4.2.1.3 | SEED_fig_75687_3_peg_1202 or SEED_fig_75687_3_peg_1687 | -
Isocitrate dehydrogenase (NADP) | Isocitrate + Nicotinamide adenine dinucleotide phosphate <=> 2-Oxoglutarate + CO2 + Nicotinamide adenine dinucleotide phosphate - reduced | cytosol | 1.1.1.42 | SEED_fig_75687_3_peg_364 | -
2-Oxogluterate dehydrogenase | 2-Oxoglutarate + Coenzyme A + Nicotinamide adenine dinucleotide => CO2 + Nicotinamide adenine dinucleotide - reduced + Succinyl-CoA | cytosol | 2.3.1.61 | SEED_fig_75687_3_peg_1922 or SEED_fig_75687_3_peg_911 or (SEED_fig_75687_3_peg_910 and SEED_fig_75687_3_peg_911 and SEED_fig_75687_3_peg_912) | -
Aconitase (half-reaction A, Citrate hydro-lyase) | Citrate <=> Cis-Aconitate + H2O | cytosol | 4.2.1.3 | SEED_fig_75687_3_peg_1202 or SEED_fig_75687_3_peg_1687 | -
Malate dehydrogenase (menaquinone 8 as acceptor) | L-Malate + Menaquinone 8 => Menaquinol 8 + Oxaloacetate | cytosol | - | SEED_fig_75687_3_peg_1950 | -
Succinate dehydrogenase | Flavin adenine dinucleotide reduced + Fumarate => Flavin adenine dinucleotide oxidized + Succinate | cytosol | 1.3.5.1 | SEED_fig_75687_3_peg_913 and SEED_fig_75687_3_peg_914 and SEED_fig_75687_3_peg_915 and SEED_fig_75687_3_peg_916 | -

Subsystem: Citric Acid Cycle